# Pyrimidine metabolism - Burkholderia humptydooensis MSMB43
KEGG pathway bud00240
Organism: Burkholderia humptydooensis MSMB43 (Prokaryotes > Bacteria > Betaproteobacteria > Burkholderia)
Derived from the reference map by orthology, which does not show that the pathway is active here.
Class: Metabolism > Nucleotide metabolism

## Pyrimidine deoxyribonucleotide biosynthesis, UDP => dTTP (module M00938, complete in this genome)
1. UDP => dUDP. dUDP + Thioredoxin disulfide + H2O <=> Thioredoxin + UDP (R02018, EC 1.17.4.1). Catalysed by ribonucleoside-diphosphate reductase alpha chain: AQ610_02950, AQ610_21710, AQ610_31335; ribonucleoside-diphosphate reductase beta chain: AQ610_02955.
2. dUDP <=> dUTP. ATP + dUDP <=> ADP + dUTP (R02331, EC 2.7.4.6). Catalysed by nucleoside-diphosphate kinase: AQ610_08455.
3. dUTP => dUMP. dUTP + H2O <=> dUMP + Diphosphate (R02100, EC 3.6.1.23). Catalysed by dUTP diphosphatase: AQ610_14570.
4. dUMP => dTMP. dUMP + 5,10-Methylenetetrahydrofolate <=> Dihydrofolate + dTMP (R02101, EC 2.1.1.45). Catalysed by thymidylate synthase: thyA (AQ610_05865), AQ610_08960, AQ610_25110.
5. dTMP => dTDP. ATP + dTMP <=> ADP + dTDP (R02094, EC 2.7.4.9). Catalysed by dTMP kinase: tmk (AQ610_08050).
6. dTDP <=> dTTP. ATP + dTDP <=> ADP + dTTP (R02093, EC 2.7.4.6). Catalysed by nucleoside-diphosphate kinase: AQ610_08455.

## Pyrimidine ribonucleotide biosynthesis, UMP => UDP/UTP,CDP/CTP (module M00052, complete in this genome)
1. UMP <=> UDP. ATP + UMP <=> ADP + UDP (R00158, EC 2.7.4.22). Catalysed by uridylate kinase: AQ610_07425.
2. UDP <=> UTP. ATP + UDP <=> ADP + UTP (R00156, EC 2.7.4.6). Catalysed by nucleoside-diphosphate kinase: AQ610_08455.
3. UTP => CTP. ATP + UTP + Ammonia <=> ADP + Orthophosphate + CTP (R00571, EC 6.3.4.2). Catalysed by CTP synthase: pyrG (AQ610_06930). Alternatively: ATP + UTP + L-Glutamine + H2O <=> ADP + Orthophosphate + CTP + L-Glutamate (R00573, EC 6.3.4.2). Catalysed by CTP synthase: pyrG.
4. CTP <=> CDP. ATP + CDP <=> ADP + CTP (R00570, EC 2.7.4.6). Catalysed by nucleoside-diphosphate kinase: AQ610_08455.

## Deoxyribonucleotide biosynthesis, ADP/GDP/CDP/UDP => dATP/dGTP/dCTP/dUTP (module M00053, complete in this genome)
1. ADP => dADP. dADP + Thioredoxin disulfide + H2O <=> Thioredoxin + ADP (R02017, EC 1.17.4.1). Catalysed by ribonucleoside-diphosphate reductase alpha chain: AQ610_02950, AQ610_21710, AQ610_31335; ribonucleoside-diphosphate reductase beta chain: AQ610_02955.
2. dADP => dATP. ATP + dADP <=> ADP + dATP (R01137, EC 2.7.4.6). Catalysed by nucleoside-diphosphate kinase: AQ610_08455.
3. New starting compound: GDP => dGDP. dGDP + Thioredoxin disulfide + H2O <=> GDP + Thioredoxin (R02019, EC 1.17.4.1). Catalysed by ribonucleoside-diphosphate reductase alpha chain: AQ610_02950, AQ610_21710, AQ610_31335; ribonucleoside-diphosphate reductase beta chain: AQ610_02955.
4. dGDP => dGTP. ATP + dGDP <=> ADP + dGTP (R01857, EC 2.7.4.6). Catalysed by nucleoside-diphosphate kinase: AQ610_08455.
5. New starting compound: CDP => dCDP. dCDP + Thioredoxin disulfide + H2O <=> Thioredoxin + CDP (R02024, EC 1.17.4.1). Catalysed by ribonucleoside-diphosphate reductase alpha chain: AQ610_02950, AQ610_21710, AQ610_31335; ribonucleoside-diphosphate reductase beta chain: AQ610_02955.
6. dCDP <=> dCTP. ATP + dCDP <=> ADP + dCTP (R02326, EC 2.7.4.6). Catalysed by nucleoside-diphosphate kinase: AQ610_08455.
7. New starting compound: UDP => dUDP. Reaction R02018 (AQ610_02950, AQ610_21710, AQ610_31335, AQ610_02955), as in step 1 of module M00938.
8. dUDP <=> dUTP. Reaction R02331 (AQ610_08455), as in step 2 of module M00938.

## De novo pyrimidine biosynthesis, glutamine (+ PRPP) => UMP (module M00051, partly present)
1. L-Glutamine => Carbamoyl phosphate. 2 ATP + L-Glutamine + HCO3- + H2O <=> 2 ADP + Orthophosphate + L-Glutamate + Carbamoyl phosphate (R00575, EC 6.3.5.5). Catalysed by carbamoyl-phosphate synthase large subunit: carB (AQ610_11815); carbamoyl-phosphate synthase small subunit: AQ610_11825.
2. Carbamoyl phosphate => N-Carbamoyl-L-aspartate. Carbamoyl phosphate + L-Aspartate <=> Orthophosphate + N-Carbamoyl-L-aspartate (R01397, EC 2.1.3.2). Catalysed by aspartate carbamoyltransferase catalytic subunit: pyrB (AQ610_04435), AQ610_24785.
3. N-Carbamoyl-L-aspartate <=> (S)-Dihydroorotate. (S)-Dihydroorotate + H2O <=> N-Carbamoyl-L-aspartate (R01993, EC 3.5.2.3). Catalysed by dihydroorotase: AQ610_03325, AQ610_04440.
4. (S)-Dihydroorotate <=> Orotate. (S)-Dihydroorotate + Quinone <=> Orotate + Hydroquinone (R01868, EC 1.3.5.2). Catalysed by dihydroorotate dehydrogenase: AQ610_10445.
5. Orotate + 5-Phospho-alpha-D-ribose 1-diphosphate <=> Orotidine 5'-phosphate. Orotidine 5'-phosphate + Diphosphate <=> Orotate + 5-Phospho-alpha-D-ribose 1-diphosphate (R01870, EC 2.4.2.10). Catalysed by orotate phosphoribosyltransferase: AQ610_01345.
6. Orotidine 5'-phosphate => UMP. Orotidine 5'-phosphate <=> UMP + CO2 (R00965, EC 4.1.1.23). Catalysed by orotidine-5'-phosphate decarboxylase: pyrF (AQ610_03095).

## Pyrimidine degradation, uracil => beta-alanine, thymine => 3-aminoisobutanoate (module M00046, partly present)
1. Uracil <=> 5,6-Dihydrouracil. Reaction R00978 or R00977. No gene is listed for this step.
2. 5,6-Dihydrouracil <=> 3-Ureidopropionate. 5,6-Dihydrouracil + H2O <=> 3-Ureidopropionate (R02269, EC 3.5.2.2). Catalysed by dihydropyrimidinase: AQ610_19155.
3. 3-Ureidopropionate => beta-Alanine. 3-Ureidopropionate + H2O <=> beta-Alanine + CO2 + Ammonia (R00905, EC 3.5.1.6). Catalysed by beta-ureidopropionase / N-carbamoyl-L-amino-acid hydrolase: AQ610_13715, AQ610_30425, AQ610_31380.
4. New starting compound: Thymine <=> (R)-5,6-Dihydrothymine. Reaction R01415 or R11026. No gene is listed for this step.
5. (R)-5,6-Dihydrothymine <=> (R)-3-Ureidoisobutyrate. (R)-5,6-Dihydrothymine + H2O <=> (R)-3-Ureidoisobutyrate (R03055, EC 3.5.2.2). Catalysed by dihydropyrimidinase: AQ610_19155.
6. (R)-3-Ureidoisobutyrate => (R)-3-Amino-2-methylpropanoate. (R)-3-Ureidoisobutyrate + H2O <=> (R)-3-Amino-2-methylpropanoate + CO2 + Ammonia (R04666, EC 3.5.1.6). Catalysed by beta-ureidopropionase / N-carbamoyl-L-amino-acid hydrolase: AQ610_13715, AQ610_30425, AQ610_31380.

## Further reactions
3-Oxopropanoate => 3-Hydroxypropanoate. 3-Hydroxypropanoate + NADP+ <=> 3-Oxopropanoate + NADPH + H+ (R09289, EC 1.1.1.-). Catalysed by 3-hydroxypropanoate dehydrogenase: AQ610_26210; 3-hydroxy acid dehydrogenase / malonic semialdehyde reductase: AQ610_04105.
Uracil => UMP. UMP + Diphosphate <=> Uracil + 5-Phospho-alpha-D-ribose 1-diphosphate (R00966, EC 2.4.2.9). Catalysed by uracil phosphoribosyltransferase: AQ610_13340; pyrimidine operon attenuation protein / uracil phosphoribosyltransferase: AQ610_04430.
UMP => Uridine. UMP + H2O <=> Uridine + Orthophosphate (R00963, EC 3.1.3.5). Catalysed by 5'/3'-nucleotidase: AQ610_08415.
dUMP => dUDP. ATP + dUMP <=> ADP + dUDP (R02098, EC 2.7.4.9). Catalysed by dTMP kinase: tmk.
dUMP => Deoxyuridine. dUMP + H2O <=> Deoxyuridine + Orthophosphate (R02102, EC 3.1.3.5). Catalysed by 5'/3'-nucleotidase: AQ610_08415.
Deoxyuridine <=> Uracil. Deoxyuridine + Orthophosphate <=> Uracil + 2-Deoxy-D-ribose 1-phosphate (R02484, EC 2.4.2.4). Catalysed by thymidine phosphorylase: AQ610_30240.
dTMP => Thymidine. dTMP + H2O <=> Thymidine + Orthophosphate (R01569, EC 3.1.3.5). Catalysed by 5'/3'-nucleotidase: AQ610_08415.
Thymidine <=> Thymine + 2-Deoxy-D-ribose 1-phosphate. Thymidine + Orthophosphate <=> Thymine + 2-Deoxy-D-ribose 1-phosphate (R01570, EC 2.4.2.4). Catalysed by thymidine phosphorylase: AQ610_30240.
dTTP => dTMP. dTTP + H2O <=> dTMP + Diphosphate (R11323, EC 3.6.1.-). Catalysed by nucleoside triphosphate pyrophosphatase: AQ610_13375.
UTP => UMP. UTP + H2O <=> UMP + Diphosphate (R00662, EC 3.6.1.-). Catalysed by nucleoside triphosphate pyrophosphatase: AQ610_13375.
UTP => dUTP. UTP + Formate <=> dUTP + CO2 + H2O (R11635, EC 1.1.98.6). Catalysed by ribonucleoside-triphosphate reductase (formate): AQ610_06495.
CTP => CMP. CTP + H2O <=> CMP + Diphosphate (R00515, EC 3.6.1.-). Catalysed by nucleoside triphosphate pyrophosphatase: AQ610_13375.
Cytosine => Uracil. Cytosine + H2O <=> Uracil + Ammonia (R00974, EC 3.5.4.1). Catalysed by cytosine/creatinine deaminase: AQ610_26890.
CMP => Cytidine. CMP + H2O <=> Cytidine + Orthophosphate (R00511, EC 3.1.3.5). Catalysed by 5'/3'-nucleotidase: AQ610_08415.
CMP <=> CDP. ATP + CMP <=> ADP + CDP (R00512, EC 2.7.4.25). Catalysed by CMP/dCMP kinase: AQ610_05575.
dCMP => Deoxycytidine. dCMP + H2O <=> Deoxycytidine + Orthophosphate (R01664, EC 3.1.3.5). Catalysed by 5'/3'-nucleotidase: AQ610_08415.
dCMP <=> dCDP. ATP + dCMP <=> ADP + dCDP (R01665, EC 2.7.4.25). Catalysed by CMP/dCMP kinase: AQ610_05575.
2'-Deoxy-5-hydroxymethylcytidine-5'-diphosphate => 2'-Deoxy-5-hydroxymethylcytidine-5'-triphosphate. 2'-Deoxy-5-hydroxymethylcytidine-5'-diphosphate + ATP <=> 2'-Deoxy-5-hydroxymethylcytidine-5'-triphosphate + ADP (R00139, EC 2.7.4.6). Catalysed by nucleoside-diphosphate kinase: AQ610_08455.
Deoxycytidine => Deoxyuridine. Deoxycytidine + H2O <=> Deoxyuridine + Ammonia (R02485, EC 3.5.4.5). Catalysed by cytidine deaminase: AQ610_30235.
dCTP => dUTP. dCTP + H2O <=> dUTP + Ammonia (R02325, EC 3.5.4.13). Catalysed by dCTP deaminase: dcd (AQ610_14125).
Cytidine => Uridine. Cytidine + H2O <=> Uridine + Ammonia (R01878, EC 3.5.4.5). Catalysed by cytidine deaminase: AQ610_30235.
CTP => dCTP. CTP + Formate <=> dCTP + CO2 + H2O (R11636, EC 1.1.98.6). Catalysed by ribonucleoside-triphosphate reductase (formate): AQ610_06495.
5-Methylcytosine => Thymine. 5-Methylcytosine + H2O <=> Thymine + Ammonia (R01411, EC 3.5.4.1). Catalysed by cytosine/creatinine deaminase: AQ610_26890.
2',3'-Cyclic UMP => 3'-UMP. 2',3'-Cyclic UMP + H2O <=> 3'-UMP (R03538, EC 3.1.4.16). Catalysed by 2',3'-cyclic-nucleotide 2'-phosphodiesterase / 3'-nucleotidase: AQ610_16690.
3'-UMP => Uridine. 3'-UMP + H2O <=> Uridine + Orthophosphate (R01877, EC 3.1.3.6). Catalysed by 2',3'-cyclic-nucleotide 2'-phosphodiesterase / 3'-nucleotidase: AQ610_16690; 5'/3'-nucleotidase: AQ610_08415.
2',3'-Cyclic CMP => 3'-CMP. 2',3'-Cyclic CMP + H2O <=> 3'-CMP (R03929, EC 3.1.4.16). Catalysed by 2',3'-cyclic-nucleotide 2'-phosphodiesterase / 3'-nucleotidase: AQ610_16690.
3'-CMP => Cytidine. 3'-CMP + H2O <=> Cytidine + Orthophosphate (R02370, EC 3.1.3.6). Catalysed by 2',3'-cyclic-nucleotide 2'-phosphodiesterase / 3'-nucleotidase: AQ610_16690; 5'/3'-nucleotidase: AQ610_08415.

## Modules complete in this genome
Pyrimidine ribonucleotide biosynthesis, UMP => UDP/UTP,CDP/CTP (M00052)
Deoxyribonucleotide biosynthesis, ADP/GDP/CDP/UDP => dATP/dGTP/dCTP/dUTP (M00053)
Pyrimidine deoxyribonucleotide biosynthesis, UDP => dTTP (M00938)
